Pathway: Vancomycin resistance - Buchnera aphidicola Ua (Uroleucon ambrosiae)
KEGG pathway buh01502
Organism: Buchnera aphidicola Ua (Uroleucon ambrosiae) (Prokaryotes > Bacteria > Enterobacteria > Buchnera)
Genes are placed on KEGG's reference pathway by orthology. The organism may not use every step.
Class: Human Diseases > Drug resistance: antimicrobial

Genes:
- ddl (BUAMB_197): D-alanine--D-alanine ligase [K01921; EC 6.3.2.4]
- mraY (BUAMB_202): phospho-N-acetylmuramoyl-pentapeptide-transferase [K01000; EC 2.7.8.13]
- murG (BUAMB_199): undecaprenyldiphospho-muramoylpentapeptide beta-N-acetylglucosaminyltransferase [K02563; EC 2.4.1.227]
